One subsystem of Generic genome-scale metabolic model of Homo sapiens (QuantitativeBiology/ai-hackathon-humangem), a genome-scale metabolic model of Homo sapiens: 16 reactions and 42 genes.

1. formate dehydrogenase (palmitoyl-CoA), EC 1.17.1.9
   2 H+ + 2 NADPH + palmitoyl-CoA => CoA + hexadecanol + 2 NADP+  (peroxisome)
   Genes: FAR2 or FAR1
   Evidence: PMID 15220348

2. glyceronephosphate O-acyltransferase (1-palmitoyl-dihydroxyacetone-phosphate), EC 2.3.1.42
   1-palmitoyl-dihydroxyacetone-phosphate + hexadecanol => GO3P + H+ + palmitate  (peroxisome)
   Genes: GNPAT
   Evidence: PMID 10215861, 10692424, 10415121

3. glyceronephosphate O-acyltransferase (DHAP), EC 2.3.1.42
   DHAP + palmitoyl-CoA => 1-palmitoyl-dihydroxyacetone-phosphate + CoA  (peroxisome)
   Genes: GNPAT
   Evidence: PMID 10215861, 9536089, 11237722, 8186247

4. glyceronephosphate O-acyltransferase (GO3P), EC 2.3.1.42
   GO3P + H+ + NADPH => 1-hexadecylglycerol-3-phosphate + NADP+  (cytosol)
   Genes: GNPAT
   Evidence: PMID 2335525

5. 1-Alkyl-2-acyl-sn-glycero-3-phosphate phosphohydrolase, EC 3.1.3.4
   2-acyl-1-alkyl-sn-glycero-3-phosphate + H2O => 1-alkyl-2-acylglycerol + Pi  (cytosol)
   Genes: PLPP1 or LPIN2 or PLPPR2 or PLPPR4 or PLPPR3 or LPIN3 or LPIN1 or PLPP2 or PLPP5 or PLPP3 or PLPP4

6. diacylglycerol cholinephosphotransferase (1-alkyl-2-acylglycerol), EC 2.7.8.2
   1-alkyl-2-acylglycerol + CDP-choline => 1-radyl-2-acyl-sn-glycero-3-phosphocholine + CMP + H+  (cytosol)
   Genes: CHPT1 or CEPT1

7. plasmanylcholine 2-acylhydrolase, EC 3.1.1.4
   1-radyl-2-acyl-sn-glycero-3-phosphocholine + H2O => 1-organyl-2-lyso-sn-glycero-3-phosphocholine + H+ + fatty acid pool  (cytosol)
   Genes: PLA2G10 or PLA2G3 or PLA2G4C or PLA2G4A or PLA2G2D or PLA2G12A or PLA2G5 or PLA2G2F or PLA2G4D or PLB1 or PLA2G4F or PLA2G1B or PLAAT3 or PLA2G6 or PLA2G4E or PLA2G2A or PLA2G2E or PLA2G4B

8. Acyl-CoA:1-alkyl-sn-glycero-3-phosphocholine O-acyltransferase, EC 2.3.1.23
   1-organyl-2-lyso-sn-glycero-3-phosphocholine + acyl-CoA pool => 1-radyl-2-acyl-sn-glycero-3-phosphocholine + CoA  (cytosol)
   Genes: LPCAT2 or LPCAT3 or LPCAT1 or LPCAT4

9. ethanolaminephosphotransferase (1-alkenyl-2-acylglycerol), EC 2.7.8.1
   1-alkenyl-2-acylglycerol + CDP-ethanolamine <=> CMP + H+ + O-1-alk-1-enyl-2-acyl-sn-glycero-3-phosphoethanolamine  (cytosol)
   Genes: CEPT1 or SELENOI

10. plasmenylethanolamine 2-acylhydrolase, EC 3.1.1.4
   H2O + O-1-alk-1-enyl-2-acyl-sn-glycero-3-phosphoethanolamine => 1-(1-alkenyl)-sn-glycero-3-phosphoethanolamine + H+ + fatty acid pool  (cytosol)
   Genes: PLA2G10 or PLA2G3 or PLA2G4C or PLA2G4A or PLA2G2D or PLA2G12A or PLA2G5 or PLA2G2F or PLA2G4D or PLB1 or PLA2G4F or PLA2G1B or PLAAT3 or PLA2G6 or PLA2G4E or PLA2G2A or PLA2G2E or PLA2G4B

11. Acyl-CoA:1-alkenylglycerophosphoethanolamine O-acyltransferase, EC 2.3.1.23
   1-(1-alkenyl)-sn-glycero-3-phosphoethanolamine + acyl-CoA pool => CoA + O-1-alk-1-enyl-2-acyl-sn-glycero-3-phosphoethanolamine  (cytosol)
   Genes: LPCAT2 or LPCAT3 or LPCAT1 or LPCAT4

12. phospholipase D (O-1-alk-1-enyl-2-acyl-sn-glycero-3-phosphoethanolamine), EC 3.1.4.4
   H2O + O-1-alk-1-enyl-2-acyl-sn-glycero-3-phosphoethanolamine => 2-acyl-1-(1-alkenyl)-sn-glycero-3-phosphate + ethanolamine + H+  (cytosol)
   Genes: PLD1 or PLD2

13. Lysoplasmalogen ethanolamine phosphohydrolase, EC 3.1.4.38
   1-(1-alkenyl)-sn-glycero-3-phosphoethanolamine + H2O => 1-(1-alkenyl)-sn-glycerol + ethanolamine-phosphate + H+  (cytosol)

14. 1-(1-Alkenyl)-sn-glycero-3-phosphoethanolamine ethanolaminehydrolase, EC 3.1.4.39
   1-(1-alkenyl)-sn-glycero-3-phosphoethanolamine + H+ + H2O => 1-(1-alkenyl)-sn-glycero-3-phosphate + ethanolamine  (cytosol)
   Genes: ENPP2

15. CDP-choline:1-alkyl-2-acetylglycerol cholinephosphotransferase, EC 2.7.8.2
   1-alkyl-2-acetyl-sn-glycerol + CDP-choline <=> 2-acetyl-1-alkyl-sn-glycero-3-phosphocholine + CMP + H+  (cytosol)
   Genes: CHPT1 or CEPT1

16. fatty acyl-CoA reduction, EC 1.2.1.84
   2 H+ + 2 NADPH + acyl-CoA pool => CoA + 2 NADP+ + Hydroxy Alkyl Chain  (peroxisome)
   Genes: FAR2 or FAR1

Subsystem: Ether lipid metabolism